Pathway: Two-component system - Xanthomonas sp. ISO98C4
KEGG pathway xan02020
Organism: Xanthomonas sp. ISO98C4 (Prokaryotes > Bacteria > other Gammaproteobacteria > Xanthomonas)
Genes are placed on KEGG's reference pathway by orthology. The organism may not use every step.
Only part of this genome's gene assignments is listed here.
Class: Environmental Information Processing > Signal transduction

Interactions and regulation (reference wiring, genes placed by orthology):
  AC801_19955 [phoP] induces expression of AC801_22275 [phoN].
  AC801_17005 [qseB] induces expression of AC801_10440 [fliC], fliA and motC/AC801_18535 [motA].
  AC801_16120 [pilS] activates AC801_16125 [pilR] by phosphorylation.
  AC801_16125 [pilR] induces expression of AC801_16140 [pilA]/AC801_16145 [pilA]/AC801_18995 [pilA].
  The complex of AC801_15480 [pilJ] + AC801_15475 [chpA] + AC801_15485 [pilI] activates AC801_15495 [pilG] and AC801_05670 [pilH]/AC801_15490 [pilH] by phosphorylation.
  The complex of AC801_10110 [cheA]/AC801_10180 [cheA]/AC801_14285 [cheA] + AC801_08815 [mcp] group (AC801_08815 [mcp], AC801_10010 [mcp], AC801_10030 [mcp], AC801_10035 [mcp], AC801_10040 [mcp], AC801_10045 [mcp], AC801_10050 [mcp], AC801_10060 [mcp], AC801_10065 [mcp], AC801_10070 [mcp], AC801_10075 [mcp], AC801_10085 [mcp], AC801_10090 [mcp], AC801_10100 [mcp], AC801_10105 [mcp], AC801_10560 [mcp], AC801_11655 [mcp], AC801_12440 [mcp], AC801_14290 [mcp], AC801_15650 [mcp], AC801_16060 [mcp], AC801_17455 [mcp]) + AC801_10020 [cheW] group (AC801_10020 [cheW], AC801_10125 [cheW], AC801_12435 [cheW], AC801_14295 [cheW]) activates AC801_10115 [cheY]/AC801_10190 [cheY], AC801_06500 [cheB] group (AC801_06500 [cheB], AC801_09995 [cheB], AC801_14310 [cheB], AC801_18690 [cheBR]) and AC801_10515 [cheV] by phosphorylation.
  AC801_06500 [cheB] group inhibits AC801_08815 [mcp] group by demethylation.
  AC801_06505 [cheR] group (AC801_06505 [cheR], AC801_10005 [cheR], AC801_14305 [cheR], AC801_18690 [cheBR]) activates AC801_08815 [mcp] group by methylation.
  AC801_15475 [chpA] activates AC801_15470 [chpB] by phosphorylation.
  AC801_15470 [chpB] inhibits AC801_15480 [pilJ] by demethylation.
  AC801_10525 [flgM] inhibits fliA.

Genes:
  AC801_12020: cytochrome d ubiquinol oxidase subunit 2 [K00426; EC 7.1.1.7]
  AC801_06505: chemotaxis protein CheR [K00575; EC 2.1.1.80]
  AC801_10005: chemotaxis protein CheR [K00575; EC 2.1.1.80]
  AC801_14305: SAM-dependent methyltransferase [K00575; EC 2.1.1.80]
  AC801_06880: acetyl-CoA acetyltransferase [K00626; EC 2.3.1.9]
  AC801_07300: protein-PII uridylyltransferase [K00990; EC 2.7.7.59]
  AC801_13760: alkaline phosphatase [K01077; EC 3.1.3.1]
  AC801_20740: alkaline phosphatase [K01113; EC 3.1.3.1]
  AC801_00160: cellulase [K01179; EC 3.2.1.4]
  AC801_00165: cellulase [K01179; EC 3.2.1.4]
  AC801_00175: cellulase [K01179; EC 3.2.1.4]
  AC801_12830: cellulase [K01179; EC 3.2.1.4]
  AC801_03930: potassium ABC transporter ATPase [K01546]
  glnA (AC801_00830): glutamine synthetase [K01915; EC 6.3.1.2]
  AC801_12605: gamma-glutamylputrescine synthetase [K01915; EC 6.3.1.2]
  AC801_19370: cytochrome oxidase assembly protein [K02259; EC 1.17.99.9]
  AC801_00005: chromosomal replication initiator protein DnaA [K02313]
  AC801_10525: flagellar protein [K02398]
  fliA (AC801_10195): flagellar biosynthesis sigma factor [K02405]
  AC801_10440: flagellin [K02406]
  motC (AC801_10140): flagellar motor protein [K02556]
  AC801_18535: flagellar motor protein MotA [K02556]
  AC801_16140: fimbrial protein [K02650]
  AC801_16145: fimbrial protein [K02650]
  AC801_18995: PilA [K02650]
  AC801_15495: pilus assembly protein PilG [K02657]
  AC801_05670: chemotaxis protein CheY [K02658]
  AC801_15490: chemotaxis protein CheY [K02658]
  AC801_15485: chemotaxis protein CheW [K02659]
  AC801_15480: chemotaxis protein [K02660]
  AC801_16125: chemotaxis protein CheY [K02667]
  AC801_16120: ATPase [K02668; EC 2.7.13.3]
  AC801_08815: chemotaxis protein [K03406]
  AC801_10010: chemotaxis protein [K03406]
  AC801_10030: chemotaxis protein [K03406]
  AC801_10035: chemotaxis protein [K03406]
  AC801_10040: chemotaxis protein [K03406]
  AC801_10045: chemotaxis protein [K03406]
  AC801_10050: chemotaxis protein [K03406]
  AC801_10060: chemotaxis protein [K03406]
  AC801_10065: chemotaxis protein [K03406]
  AC801_10070: chemotaxis protein [K03406]
  AC801_10075: chemotaxis protein [K03406]
  AC801_10085: chemotaxis protein [K03406]
  AC801_10090: chemotaxis protein [K03406]
  AC801_10100: chemotaxis protein [K03406]
  AC801_10105: chemotaxis protein [K03406]
  AC801_10560: chemotaxis protein [K03406]
  AC801_11655: chemotaxis protein [K03406]
  AC801_12440: chemotaxis protein [K03406]
  AC801_14290: chemotaxis protein [K03406]
  AC801_15650: chemotaxis protein [K03406]
  AC801_16060: chemotaxis protein [K03406]
  AC801_17455: chemotaxis protein [K03406]
  AC801_10110: chemotaxis protein [K03407; EC 2.7.13.3]
  AC801_10180: chemotaxis protein [K03407; EC 2.7.13.3]
  AC801_14285: chemotaxis protein CheA [K03407; EC 2.7.13.3]
  AC801_10020: chemotaxis protein [K03408]
  AC801_10125: chemotaxis protein [K03408]
  AC801_12435: membrane protein [K03408]
  AC801_14295: membrane protein [K03408]
  AC801_06500: chemotaxis protein CheB [K03412; EC 3.1.1.61, 3.5.1.44]
  AC801_09995: chemotaxis protein [K03412; EC 3.1.1.61, 3.5.1.44]
  AC801_14310: chemotaxis protein CheY [K03412; EC 3.1.1.61, 3.5.1.44]
  AC801_10115: Fis family transcriptional regulator [K03413]
  AC801_10190: histidine kinase [K03413]
  AC801_10515: chemotaxis protein CheW [K03415]
  AC801_15475: chemotaxis protein CheY [K06596]
  AC801_15470: chemotaxis protein [K06597]
  AC801_15465: chemotaxis protein CheW [K06598]
  AC801_08340: sulfoxide reductase catalytic subunit YedY [K07147; EC 1.8.-.-]
  AC801_06120: peptidase [K07260; EC 3.4.17.14]
  AC801_07265: pilus assembly protein [K07346]
  AC801_07285: pilus assembly protein [K07346]
  AC801_07280: fimbriae usher protein [K07347]
  AC801_19955: transcriptional regulator [K07660]
  AC801_17005: transcriptional regulator [K07666]
  sirA (AC801_11265): two-component system, NarL family, invasion response regulator UvrY [K07689]
  AC801_03075: histidine kinase [K08082; EC 2.7.13.3]
  AC801_22275: phosphatase [K09474; EC 3.1.3.2]
  AC801_10400: Fis family transcriptional regulator [K10941]
  AC801_00635: C4-dicarboxylate ABC transporter [K11688]
  AC801_17525: membrane protein [K12340]
  AC801_08435: chemotaxis protein CheY [K13589]
  AC801_09950: enoyl-CoA hydratase [K13816]
  AC801_18690: methyltransferase [K13924; EC 2.1.1.80, 3.1.1.61]
  AC801_09085: histidine kinase [K15011; EC 2.7.13.3]
  AC801_07275: spore coat protein U [K27078]
  AC801_07290: sigma-fimbriae tip adhesin [K27078]
